# Cardiolipin Biosynthesis CL(i-15:0/19:0/a-21:0/22:0) (PW334014)

Organism: Mus musculus
Category: Metabolic
Propagated by homology from PW247562

## Description
Cardiolipin (CL) is an important component of the inner mitochondrial membrane where it constitutes about 20% of the total lipid composition. It is essential for the optimal function of numerous enzymes that are involved in mitochondrial energy metabolism (Wikipedia). Cardiolipin biosynthesis occurs mainly in the mitochondria, but there also exists an alternative synthesis route for CDP-diacylglycerol that takes place in the endoplasmic reticulum. This second route may supplement this pathway. All membrane-localized enzymes are coloured dark green in the image. First, dihydroxyacetone phosphate (or glycerone phosphate) from glycolysis is used by the cytosolic enzyme glycerol-3-phosphate dehydrogenase [NAD(+)] to synthesize sn-glycerol 3-phosphate. Second, the mitochondrial outer membrane enzyme glycerol-3-phosphate acyltransferase esterifies an acyl-group to the sn-1 position of sn-glycerol 3-phosphate to form 1-acyl-sn-glycerol 3-phosphate (lysophosphatidic acid or LPA). Third, the enzyme 1-acyl-sn-glycerol-3-phosphate acyltransferase converts LPA into phosphatidic acid (PA or 1,2-diacyl-sn-glycerol 3-phosphate) by esterifying an acyl-group to the sn-2 position of the glycerol backbone. PA is then transferred to the inner mitochondrial membrane to continue cardiolipin synthesis. Fourth, magnesium-dependent phosphatidate cytidylyltransferase catalyzes the conversion of PA into CDP-diacylglycerol. Fifth, CDP-diacylglycerol--glycerol-3-phosphate 3-phosphatidyltransferase synthesizes phosphatidylglycerophosphate (PGP). Sixth, phosphatidylglycerophosphatase and protein-tyrosine phosphatase dephosphorylates PGP to form phosphatidylglycerol (PG). Last, cardiolipin synthase catalyzes the synthesis of cardiolipin by transferring a phosphatidyl group from a second CDP-diacylglycerol to PG. It requires a divalent metal cation cofactor.

## Reactions among these elements
1. Dihydroxyacetone phosphate + NADH => Glycerol 3-phosphate + NAD; enzyme: Glycerol-3-phosphate dehydrogenase [NAD(+)], cytoplasmic (Gpd1)
2. Isopentadecanoyl-CoA + Glycerol 3-phosphate => Coenzyme A + LysoPA(i-15:0/0:0); enzyme: Glycerol-3-phosphate acyltransferase

## Proteins
Glycerol-3-phosphate dehydrogenase [NAD(+)], cytoplasmic (Gpd1, P13707); Glycerol-3-phosphate dehydrogenase [NAD(+)], cytoplasmic (Gpd1, Q5DTS5); 1-Acyl-sn-glycerol-3-phosphate acyltransferase epsilon (Agpat5, Q9D1E8); 1-acyl-sn-glycerol-3-phosphate acyltransferase epsilon (Agpat5, Q8CGN6); Phosphatidate cytidylyltransferase 2 (Cds2, Q99L43); Phosphatidate cytidylyltransferase 2 (Cds2, Q6NSU1); CDP-diacylglycerol--glycerol-3-phosphate 3-phosphatidyltransferase, mitochondrial (Pgs1, Q8BHF7); CDP-diacylglycerol--glycerol-3-phosphate 3-phosphatidyltransferase, mitochondrial (Pgs1, Q8R4R7); Phosphatidylglycerophosphatase and protein-tyrosine phosphatase 1 (Ptpmt1, Q66GT5); Phosphatidylglycerophosphatase and protein-tyrosine phosphatase 1 (Ptpmt1, Q9D622); Glycerol-3-phosphate acyltransferase; Cardiolipin synthase

## Genes in the diagram
Gpam, Crls1

## Metabolites
Coenzyme A; Cytidine monophosphate; Cytidine triphosphate; Dihydroxyacetone phosphate; Glycerol 3-phosphate; Hydrogen Ion; Isopentadecanoyl-CoA; LysoPA(i-15:0/0:0); NAD; NADH; Nonadecanoyl-CoA; PG(16:0/16:0); Phosphate; Pyrophosphate; Water